One subsystem of The Consensus Genome-Scale Metabolic Model of Yeast (hongzhonglu/digital_cell_course), a genome-scale metabolic model of Saccharomyces cerevisiae S288C: 357 reactions and 28 genes (part 1 of 3).

- D-glyceraldehyde + H+ + NADPH → glycerol + NADP(+) in the cytoplasm. alcohol dehydrogenase (glycerol, NADP) (EC 1.1.1.-, 1.1.1.21), encoded by YPR1 or GRE3. PMID 12210903.
- glycerol + NADP(+) → glycerone + H+ + NADPH in the cytoplasm. glycerol dehydrogenase (NADP-dependent) (EC 1.1.1.156), encoded by GCY1. PMID 11113971.
- ATP + glycerone → ADP + dihydroxyacetone phosphate + H+ in the cytoplasm. dihydroxyacetone kinase (EC 2.7.1.28, 2.7.1.29), encoded by DAK2 or DAK1.
- ATP + glycerol → ADP + glycerol 3-phosphate + H+ in the cytoplasm. glycerol kinase (EC 2.7.1.30), encoded by GUT1.
- glycerol 3-phosphate + H2O → glycerol + phosphate in the cytoplasm. glycerol-3-phosphatase (EC 3.1.3.21), encoded by GPP2 or GPP1.
- 2 H+ + palmitoyl-CoA + glycerol 3-phosphate → coenzyme A + 1-acyl-sn-glycerol 3-phosphate (16:0) in the endoplasmic reticulum membrane. glycerol-3-phosphate acyltransferase (16:0), ER membrane (EC 2.3.1.15, 2.3.1.42), encoded by SCT1 or GPT2. PMID 22345606. model.S(1281,1000) curated (PR #222)
- palmitoleoyl-CoA(4-) + 1-acyl-sn-glycerol 3-phosphate (16:0) → coenzyme A + phosphatidate (1-16:0, 2-16:1) in the endoplasmic reticulum membrane. 1-acyl-sn-glycerol-3-phosphate acyltransferase (1-16:0, 2-16:1), ER membrane (EC 2.3.1.23, 2.3.1.51), encoded by ALE1. PMID 22345606.
- H2O + phosphatidate (1-16:0, 2-16:1) → 2 H+ + phosphate + diglyceride (1-16:0, 2-16:1) in the endoplasmic reticulum membrane. PA phosphatase (1-16:0, 2-16:1), ER membrane (EC 3.1.3.4), encoded by PAH1. PMID 22345606. model.S(1281,1036) curated (PR #222)
- palmitoyl-CoA + diglyceride (1-16:0, 2-16:1) → coenzyme A + triglyceride (1-16:0, 2-16:1, 3-16:0) in the endoplasmic reticulum membrane. diacylglycerol acyltransferase (1-16:0, 2-16:1, 3-16:0), ER membrane (EC 2.3.1.20, 2.3.1.22, 2.3.1.26), encoded by ARE1 or ARE2 or DGA1. PMID 22345606.
- palmitoleoyl-CoA(4-) + diglyceride (1-16:0, 2-16:1) → coenzyme A + triglyceride (1-16:0, 2-16:1, 3-16:1) in the endoplasmic reticulum membrane. diacylglycerol acyltransferase (1-16:0, 2-16:1, 3-16:1), ER membrane (EC 2.3.1.20, 2.3.1.22, 2.3.1.26), encoded by ARE1 or ARE2 or DGA1. PMID 22345606.
- diglyceride (1-16:0, 2-16:1) + phosphatidylethanolamine (1-16:0, 2-16:1) ⇌ triglyceride (1-16:0, 2-16:1, 3-16:1) + 1-acylglycerophosphoethanolamine (16:0) in the endoplasmic reticulum membrane. PE (1-16:0, 2-16:1) diacylglycerol (1-16:0, 2-16:1) acyltransferase, ER membrane (EC 2.3.1.158), encoded by LRO1. PMID 22345606.
- diglyceride (1-16:0, 2-16:1) + phosphatidylethanolamine (1-16:1, 2-16:1) ⇌ triglyceride (1-16:0, 2-16:1, 3-16:1) + 1-acylglycerophosphoethanolamine (16:1) in the endoplasmic reticulum membrane. PE (1-16:1, 2-16:1) diacylglycerol (1-16:0, 2-16:1) acyltransferase, ER membrane (EC 2.3.1.158), encoded by LRO1. PMID 22345606.
- diglyceride (1-16:0, 2-16:1) + phosphatidylethanolamine (1-18:0, 2-16:1) ⇌ triglyceride (1-16:0, 2-16:1, 3-16:1) + 1-acylglycerophosphoethanolamine (18:0) in the endoplasmic reticulum membrane. PE (1-18:0, 2-16:1) diacylglycerol (1-16:0, 2-16:1) acyltransferase, ER membrane (EC 2.3.1.158), encoded by LRO1. PMID 22345606.
- diglyceride (1-16:0, 2-16:1) + phosphatidylethanolamine (1-18:1, 2-16:1) ⇌ triglyceride (1-16:0, 2-16:1, 3-16:1) + 1-acylglycerophosphoethanolamine (18:1) in the endoplasmic reticulum membrane. PE (1-18:1, 2-16:1) diacylglycerol (1-16:0, 2-16:1) acyltransferase, ER membrane (EC 2.3.1.158), encoded by LRO1. PMID 22345606.
- diglyceride (1-16:0, 2-16:1) + phosphatidylcholine (1-16:0, 2-16:1) ⇌ triglyceride (1-16:0, 2-16:1, 3-16:1) + 1-acylglycerophosphocholine (16:0) in the endoplasmic reticulum membrane. PC (1-16:0, 2-16:1) diacylglycerol (1-16:0, 2-16:1) acyltransferase, ER membrane (EC 2.3.1.158), encoded by LRO1. PMID 22345606.
- diglyceride (1-16:0, 2-16:1) + phosphatidylcholine (1-16:1, 2-16:1) ⇌ triglyceride (1-16:0, 2-16:1, 3-16:1) + 1-acylglycerophosphocholine (16:1) in the endoplasmic reticulum membrane. PC (1-16:1, 2-16:1) diacylglycerol (1-16:0, 2-16:1) acyltransferase, ER membrane (EC 2.3.1.158), encoded by LRO1. PMID 22345606.
- diglyceride (1-16:0, 2-16:1) + phosphatidylcholine (1-18:0, 2-16:1) ⇌ triglyceride (1-16:0, 2-16:1, 3-16:1) + 1-acylglycerophosphocholine (18:0) in the endoplasmic reticulum membrane. PC (1-18:0, 2-16:1) diacylglycerol (1-16:0, 2-16:1) acyltransferase, ER membrane (EC 2.3.1.158), encoded by LRO1. PMID 22345606.
- diglyceride (1-16:0, 2-16:1) + phosphatidylcholine (1-18:1, 2-16:1) ⇌ triglyceride (1-16:0, 2-16:1, 3-16:1) + 1-acylglycerophosphocholine (18:1) in the endoplasmic reticulum membrane. PC (1-18:1, 2-16:1) diacylglycerol (1-16:0, 2-16:1) acyltransferase, ER membrane (EC 2.3.1.158), encoded by LRO1. PMID 22345606.
- diglyceride (1-16:0, 2-16:1) + phosphatidylcholine (1-18:1, 2-18:1) ⇌ triglyceride (1-16:0, 2-16:1, 3-18:1) + 1-acylglycerophosphocholine (18:1) in the endoplasmic reticulum membrane. PC (1-18:1, 2-18:1) diacylglycerol (1-16:0, 2-16:1) acyltransferase, ER membrane (EC 2.3.1.158), encoded by LRO1. PMID 22345606.
- diglyceride (1-16:0, 2-16:1) + phosphatidylethanolamine (1-16:0, 2-18:1) ⇌ triglyceride (1-16:0, 2-16:1, 3-18:1) + 1-acylglycerophosphoethanolamine (16:0) in the endoplasmic reticulum membrane. PE (1-16:0, 2-18:1) diacylglycerol (1-16:0, 2-16:1) acyltransferase, ER membrane (EC 2.3.1.158), encoded by LRO1. PMID 22345606.
- diglyceride (1-16:0, 2-16:1) + phosphatidylethanolamine (1-16:1, 2-18:1) ⇌ triglyceride (1-16:0, 2-16:1, 3-18:1) + 1-acylglycerophosphoethanolamine (16:1) in the endoplasmic reticulum membrane. PE (1-16:1, 2-18:1) diacylglycerol (1-16:0, 2-16:1) acyltransferase, ER membrane (EC 2.3.1.158), encoded by LRO1. PMID 22345606.
- diglyceride (1-16:0, 2-16:1) + phosphatidylethanolamine (1-18:0, 2-18:1) ⇌ triglyceride (1-16:0, 2-16:1, 3-18:1) + 1-acylglycerophosphoethanolamine (18:0) in the endoplasmic reticulum membrane. PE (1-18:0, 2-18:1) diacylglycerol (1-16:0, 2-16:1) acyltransferase, ER membrane (EC 2.3.1.158), encoded by LRO1. PMID 22345606.
- diglyceride (1-16:0, 2-16:1) + phosphatidylethanolamine (1-18:1, 2-18:1) ⇌ triglyceride (1-16:0, 2-16:1, 3-18:1) + 1-acylglycerophosphoethanolamine (18:1) in the endoplasmic reticulum membrane. PE (1-18:1, 2-18:1) diacylglycerol (1-16:0, 2-16:1) acyltransferase, ER membrane (EC 2.3.1.158), encoded by LRO1. PMID 22345606.
- diglyceride (1-16:0, 2-16:1) + phosphatidylcholine (1-16:0, 2-18:1) ⇌ triglyceride (1-16:0, 2-16:1, 3-18:1) + 1-acylglycerophosphocholine (16:0) in the endoplasmic reticulum membrane. PC (1-16:0, 2-18:1) diacylglycerol (1-16:0, 2-16:1) acyltransferase, ER membrane (EC 2.3.1.158), encoded by LRO1. PMID 22345606.
- diglyceride (1-16:0, 2-16:1) + phosphatidylcholine (1-16:1, 2-18:1) ⇌ triglyceride (1-16:0, 2-16:1, 3-18:1) + 1-acylglycerophosphocholine (16:1) in the endoplasmic reticulum membrane. PC (1-16:1, 2-18:1) diacylglycerol (1-16:0, 2-16:1) acyltransferase, ER membrane (EC 2.3.1.158), encoded by LRO1. PMID 22345606.
- diglyceride (1-16:0, 2-16:1) + phosphatidylcholine (1-18:0, 2-18:1) ⇌ triglyceride (1-16:0, 2-16:1, 3-18:1) + 1-acylglycerophosphocholine (18:0) in the endoplasmic reticulum membrane. PC (1-18:0, 2-18:1) diacylglycerol (1-16:0, 2-16:1) acyltransferase, ER membrane (EC 2.3.1.158), encoded by LRO1. PMID 22345606.
- diglyceride (1-16:1, 2-16:1) + phosphatidylcholine (1-18:0, 2-16:1) ⇌ triglyceride (1-16:1, 2-16:1, 3-16:1) + 1-acylglycerophosphocholine (18:0) in the endoplasmic reticulum membrane. PC (1-18:0, 2-16:1) diacylglycerol (1-16:1, 2-16:1) acyltransferase, ER membrane (EC 2.3.1.158), encoded by LRO1. PMID 22345606.
- diglyceride (1-16:1, 2-16:1) + phosphatidylethanolamine (1-16:0, 2-16:1) ⇌ triglyceride (1-16:1, 2-16:1, 3-16:1) + 1-acylglycerophosphoethanolamine (16:0) in the endoplasmic reticulum membrane. PE (1-16:0, 2-16:1) diacylglycerol (1-16:1, 2-16:1) acyltransferase, ER membrane (EC 2.3.1.158), encoded by LRO1. PMID 22345606.
- diglyceride (1-16:1, 2-16:1) + phosphatidylethanolamine (1-16:1, 2-16:1) ⇌ triglyceride (1-16:1, 2-16:1, 3-16:1) + 1-acylglycerophosphoethanolamine (16:1) in the endoplasmic reticulum membrane. PE (1-16:1, 2-16:1) diacylglycerol (1-16:1, 2-16:1) acyltransferase, ER membrane (EC 2.3.1.158), encoded by LRO1. PMID 22345606.
- diglyceride (1-16:1, 2-16:1) + phosphatidylethanolamine (1-18:0, 2-16:1) ⇌ triglyceride (1-16:1, 2-16:1, 3-16:1) + 1-acylglycerophosphoethanolamine (18:0) in the endoplasmic reticulum membrane. PE (1-18:0, 2-16:1) diacylglycerol (1-16:1, 2-16:1) acyltransferase, ER membrane (EC 2.3.1.158), encoded by LRO1. PMID 22345606.
- diglyceride (1-16:1, 2-16:1) + phosphatidylethanolamine (1-18:1, 2-16:1) ⇌ triglyceride (1-16:1, 2-16:1, 3-16:1) + 1-acylglycerophosphoethanolamine (18:1) in the endoplasmic reticulum membrane. PE (1-18:1, 2-16:1) diacylglycerol (1-16:1, 2-16:1) acyltransferase, ER membrane (EC 2.3.1.158), encoded by LRO1. PMID 22345606.
- diglyceride (1-16:1, 2-16:1) + phosphatidylcholine (1-16:0, 2-16:1) ⇌ triglyceride (1-16:1, 2-16:1, 3-16:1) + 1-acylglycerophosphocholine (16:0) in the endoplasmic reticulum membrane. PC (1-16:0, 2-16:1) diacylglycerol (1-16:1, 2-16:1) acyltransferase, ER membrane (EC 2.3.1.158), encoded by LRO1. PMID 22345606.
- diglyceride (1-16:1, 2-16:1) + phosphatidylcholine (1-16:1, 2-16:1) ⇌ triglyceride (1-16:1, 2-16:1, 3-16:1) + 1-acylglycerophosphocholine (16:1) in the endoplasmic reticulum membrane. PC (1-16:1, 2-16:1) diacylglycerol (1-16:1, 2-16:1) acyltransferase, ER membrane (EC 2.3.1.158), encoded by LRO1. PMID 22345606.
- diglyceride (1-16:1, 2-16:1) + phosphatidylcholine (1-18:1, 2-16:1) ⇌ triglyceride (1-16:1, 2-16:1, 3-16:1) + 1-acylglycerophosphocholine (18:1) in the endoplasmic reticulum membrane. PC (1-18:1, 2-16:1) diacylglycerol (1-16:1, 2-16:1) acyltransferase, ER membrane (EC 2.3.1.158), encoded by LRO1. PMID 22345606.
- diglyceride (1-16:1, 2-16:1) + phosphatidylcholine (1-18:1, 2-18:1) ⇌ triglyceride (1-16:1, 2-16:1, 3-18:1) + 1-acylglycerophosphocholine (18:1) in the endoplasmic reticulum membrane. PC (1-18:1, 2-18:1) diacylglycerol (1-16:1, 2-16:1) acyltransferase, ER membrane (EC 2.3.1.158), encoded by LRO1. PMID 22345606.
- diglyceride (1-16:1, 2-16:1) + phosphatidylethanolamine (1-16:0, 2-18:1) ⇌ triglyceride (1-16:1, 2-16:1, 3-18:1) + 1-acylglycerophosphoethanolamine (16:0) in the endoplasmic reticulum membrane. PE (1-16:0, 2-18:1) diacylglycerol (1-16:1, 2-16:1) acyltransferase, ER membrane (EC 2.3.1.158), encoded by LRO1. PMID 22345606.
- diglyceride (1-16:1, 2-16:1) + phosphatidylethanolamine (1-16:1, 2-18:1) ⇌ triglyceride (1-16:1, 2-16:1, 3-18:1) + 1-acylglycerophosphoethanolamine (16:1) in the endoplasmic reticulum membrane. PE (1-16:1, 2-18:1) diacylglycerol (1-16:1, 2-16:1) acyltransferase, ER membrane (EC 2.3.1.158), encoded by LRO1. PMID 22345606.
- diglyceride (1-16:1, 2-16:1) + phosphatidylethanolamine (1-18:0, 2-18:1) ⇌ triglyceride (1-16:1, 2-16:1, 3-18:1) + 1-acylglycerophosphoethanolamine (18:0) in the endoplasmic reticulum membrane. PE (1-18:0, 2-18:1) diacylglycerol (1-16:1, 2-16:1) acyltransferase, ER membrane (EC 2.3.1.158), encoded by LRO1. PMID 22345606.
- diglyceride (1-16:1, 2-16:1) + phosphatidylethanolamine (1-18:1, 2-18:1) ⇌ triglyceride (1-16:1, 2-16:1, 3-18:1) + 1-acylglycerophosphoethanolamine (18:1) in the endoplasmic reticulum membrane. PE (1-18:1, 2-18:1) diacylglycerol (1-16:1, 2-16:1) acyltransferase, ER membrane (EC 2.3.1.158), encoded by LRO1. PMID 22345606.
- diglyceride (1-16:1, 2-16:1) + phosphatidylcholine (1-16:0, 2-18:1) ⇌ triglyceride (1-16:1, 2-16:1, 3-18:1) + 1-acylglycerophosphocholine (16:0) in the endoplasmic reticulum membrane. PC (1-16:0, 2-18:1) diacylglycerol (1-16:1, 2-16:1) acyltransferase, ER membrane (EC 2.3.1.158), encoded by LRO1. PMID 22345606.
- diglyceride (1-16:1, 2-16:1) + phosphatidylcholine (1-16:1, 2-18:1) ⇌ triglyceride (1-16:1, 2-16:1, 3-18:1) + 1-acylglycerophosphocholine (16:1) in the endoplasmic reticulum membrane. PC (1-16:1, 2-18:1) diacylglycerol (1-16:1, 2-16:1) acyltransferase, ER membrane (EC 2.3.1.158), encoded by LRO1. PMID 22345606.
- diglyceride (1-16:1, 2-16:1) + phosphatidylcholine (1-18:0, 2-18:1) ⇌ triglyceride (1-16:1, 2-16:1, 3-18:1) + 1-acylglycerophosphocholine (18:0) in the endoplasmic reticulum membrane. PC (1-18:0, 2-18:1) diacylglycerol (1-16:1, 2-16:1) acyltransferase, ER membrane (EC 2.3.1.158), encoded by LRO1. PMID 22345606.
- diglyceride (1-18:0, 2-16:1) + phosphatidylcholine (1-18:0, 2-16:1) ⇌ triglyceride (1-18:0, 2-16:1, 3-16:1) + 1-acylglycerophosphocholine (18:0) in the endoplasmic reticulum membrane. PC (1-18:0, 2-16:1) diacylglycerol (1-18:0, 2-16:1) acyltransferase, ER membrane (EC 2.3.1.158), encoded by LRO1. PMID 22345606.
- diglyceride (1-18:0, 2-16:1) + phosphatidylethanolamine (1-16:0, 2-16:1) ⇌ triglyceride (1-18:0, 2-16:1, 3-16:1) + 1-acylglycerophosphoethanolamine (16:0) in the endoplasmic reticulum membrane. PE (1-16:0, 2-16:1) diacylglycerol (1-18:0, 2-16:1) acyltransferase, ER membrane (EC 2.3.1.158), encoded by LRO1. PMID 22345606.
- diglyceride (1-18:0, 2-16:1) + phosphatidylethanolamine (1-16:1, 2-16:1) ⇌ triglyceride (1-18:0, 2-16:1, 3-16:1) + 1-acylglycerophosphoethanolamine (16:1) in the endoplasmic reticulum membrane. PE (1-16:1, 2-16:1) diacylglycerol (1-18:0, 2-16:1) acyltransferase, ER membrane (EC 2.3.1.158), encoded by LRO1. PMID 22345606.
- diglyceride (1-18:0, 2-16:1) + phosphatidylethanolamine (1-18:0, 2-16:1) ⇌ triglyceride (1-18:0, 2-16:1, 3-16:1) + 1-acylglycerophosphoethanolamine (18:0) in the endoplasmic reticulum membrane. PE (1-18:0, 2-16:1) diacylglycerol (1-18:0, 2-16:1) acyltransferase, ER membrane (EC 2.3.1.158), encoded by LRO1. PMID 22345606.
- diglyceride (1-18:0, 2-16:1) + phosphatidylethanolamine (1-18:1, 2-16:1) ⇌ triglyceride (1-18:0, 2-16:1, 3-16:1) + 1-acylglycerophosphoethanolamine (18:1) in the endoplasmic reticulum membrane. PE (1-18:1, 2-16:1) diacylglycerol (1-18:0, 2-16:1) acyltransferase, ER membrane (EC 2.3.1.158), encoded by LRO1. PMID 22345606.
- diglyceride (1-18:0, 2-16:1) + phosphatidylcholine (1-16:0, 2-16:1) ⇌ triglyceride (1-18:0, 2-16:1, 3-16:1) + 1-acylglycerophosphocholine (16:0) in the endoplasmic reticulum membrane. PC (1-16:0, 2-16:1) diacylglycerol (1-18:0, 2-16:1) acyltransferase, ER membrane (EC 2.3.1.158), encoded by LRO1. PMID 22345606.
- diglyceride (1-18:0, 2-16:1) + phosphatidylcholine (1-16:1, 2-16:1) ⇌ triglyceride (1-18:0, 2-16:1, 3-16:1) + 1-acylglycerophosphocholine (16:1) in the endoplasmic reticulum membrane. PC (1-16:1, 2-16:1) diacylglycerol (1-18:0, 2-16:1) acyltransferase, ER membrane (EC 2.3.1.158), encoded by LRO1. PMID 22345606.
- diglyceride (1-18:0, 2-16:1) + phosphatidylcholine (1-18:1, 2-16:1) ⇌ triglyceride (1-18:0, 2-16:1, 3-16:1) + 1-acylglycerophosphocholine (18:1) in the endoplasmic reticulum membrane. PC (1-18:1, 2-16:1) diacylglycerol (1-18:0, 2-16:1) acyltransferase, ER membrane (EC 2.3.1.158), encoded by LRO1. PMID 22345606.
- diglyceride (1-18:0, 2-16:1) + phosphatidylcholine (1-18:1, 2-18:1) ⇌ triglyceride (1-18:0, 2-16:1, 3-18:1) + 1-acylglycerophosphocholine (18:1) in the endoplasmic reticulum membrane. PC (1-18:1, 2-18:1) diacylglycerol (1-18:0, 2-16:1) acyltransferase, ER membrane (EC 2.3.1.158), encoded by LRO1. PMID 22345606.
- diglyceride (1-18:0, 2-16:1) + phosphatidylethanolamine (1-16:0, 2-18:1) ⇌ triglyceride (1-18:0, 2-16:1, 3-18:1) + 1-acylglycerophosphoethanolamine (16:0) in the endoplasmic reticulum membrane. PE (1-16:0, 2-18:1) diacylglycerol (1-18:0, 2-16:1) acyltransferase, ER membrane (EC 2.3.1.158), encoded by LRO1. PMID 22345606.
- diglyceride (1-18:0, 2-16:1) + phosphatidylethanolamine (1-16:1, 2-18:1) ⇌ triglyceride (1-18:0, 2-16:1, 3-18:1) + 1-acylglycerophosphoethanolamine (16:1) in the endoplasmic reticulum membrane. PE (1-16:1, 2-18:1) diacylglycerol (1-18:0, 2-16:1) acyltransferase, ER membrane (EC 2.3.1.158), encoded by LRO1. PMID 22345606.
- diglyceride (1-18:0, 2-16:1) + phosphatidylethanolamine (1-18:0, 2-18:1) ⇌ triglyceride (1-18:0, 2-16:1, 3-18:1) + 1-acylglycerophosphoethanolamine (18:0) in the endoplasmic reticulum membrane. PE (1-18:0, 2-18:1) diacylglycerol (1-18:0, 2-16:1) acyltransferase, ER membrane (EC 2.3.1.158), encoded by LRO1. PMID 22345606.
- diglyceride (1-18:0, 2-16:1) + phosphatidylethanolamine (1-18:1, 2-18:1) ⇌ triglyceride (1-18:0, 2-16:1, 3-18:1) + 1-acylglycerophosphoethanolamine (18:1) in the endoplasmic reticulum membrane. PE (1-18:1, 2-18:1) diacylglycerol (1-18:0, 2-16:1) acyltransferase, ER membrane (EC 2.3.1.158), encoded by LRO1. PMID 22345606.
- diglyceride (1-18:0, 2-16:1) + phosphatidylcholine (1-16:0, 2-18:1) ⇌ triglyceride (1-18:0, 2-16:1, 3-18:1) + 1-acylglycerophosphocholine (16:0) in the endoplasmic reticulum membrane. PC (1-16:0, 2-18:1) diacylglycerol (1-18:0, 2-16:1) acyltransferase, ER membrane (EC 2.3.1.158), encoded by LRO1. PMID 22345606.
- diglyceride (1-18:0, 2-16:1) + phosphatidylcholine (1-16:1, 2-18:1) ⇌ triglyceride (1-18:0, 2-16:1, 3-18:1) + 1-acylglycerophosphocholine (16:1) in the endoplasmic reticulum membrane. PC (1-16:1, 2-18:1) diacylglycerol (1-18:0, 2-16:1) acyltransferase, ER membrane (EC 2.3.1.158), encoded by LRO1. PMID 22345606.
- diglyceride (1-18:0, 2-16:1) + phosphatidylcholine (1-18:0, 2-18:1) ⇌ triglyceride (1-18:0, 2-16:1, 3-18:1) + 1-acylglycerophosphocholine (18:0) in the endoplasmic reticulum membrane. PC (1-18:0, 2-18:1) diacylglycerol (1-18:0, 2-16:1) acyltransferase, ER membrane (EC 2.3.1.158), encoded by LRO1. PMID 22345606.
- diglyceride (1-18:1, 2-16:1) + phosphatidylcholine (1-18:0, 2-16:1) ⇌ triglyceride (1-18:1, 2-16:1, 3-16:1) + 1-acylglycerophosphocholine (18:0) in the endoplasmic reticulum membrane. PC (1-18:0, 2-16:1) diacylglycerol (1-18:1, 2-16:1) acyltransferase, ER membrane (EC 2.3.1.158), encoded by LRO1. PMID 22345606.
- diglyceride (1-18:1, 2-16:1) + phosphatidylethanolamine (1-16:0, 2-16:1) ⇌ triglyceride (1-18:1, 2-16:1, 3-16:1) + 1-acylglycerophosphoethanolamine (16:0) in the endoplasmic reticulum membrane. PE (1-16:0, 2-16:1) diacylglycerol (1-18:1, 2-16:1) acyltransferase, ER membrane (EC 2.3.1.158), encoded by LRO1. PMID 22345606.
- diglyceride (1-18:1, 2-16:1) + phosphatidylethanolamine (1-16:1, 2-16:1) ⇌ triglyceride (1-18:1, 2-16:1, 3-16:1) + 1-acylglycerophosphoethanolamine (16:1) in the endoplasmic reticulum membrane. PE (1-16:1, 2-16:1) diacylglycerol (1-18:1, 2-16:1) acyltransferase, ER membrane (EC 2.3.1.158), encoded by LRO1. PMID 22345606.
- diglyceride (1-18:1, 2-16:1) + phosphatidylethanolamine (1-18:0, 2-16:1) ⇌ triglyceride (1-18:1, 2-16:1, 3-16:1) + 1-acylglycerophosphoethanolamine (18:0) in the endoplasmic reticulum membrane. PE (1-18:0, 2-16:1) diacylglycerol (1-18:1, 2-16:1) acyltransferase, ER membrane (EC 2.3.1.158), encoded by LRO1. PMID 22345606.
- diglyceride (1-18:1, 2-16:1) + phosphatidylethanolamine (1-18:1, 2-16:1) ⇌ triglyceride (1-18:1, 2-16:1, 3-16:1) + 1-acylglycerophosphoethanolamine (18:1) in the endoplasmic reticulum membrane. PE (1-18:1, 2-16:1) diacylglycerol (1-18:1, 2-16:1) acyltransferase, ER membrane (EC 2.3.1.158), encoded by LRO1. PMID 22345606.
- diglyceride (1-18:1, 2-16:1) + phosphatidylcholine (1-16:0, 2-16:1) ⇌ triglyceride (1-18:1, 2-16:1, 3-16:1) + 1-acylglycerophosphocholine (16:0) in the endoplasmic reticulum membrane. PC (1-16:0, 2-16:1) diacylglycerol (1-18:1, 2-16:1) acyltransferase, ER membrane (EC 2.3.1.158), encoded by LRO1. PMID 22345606.
- diglyceride (1-18:1, 2-16:1) + phosphatidylcholine (1-16:1, 2-16:1) ⇌ triglyceride (1-18:1, 2-16:1, 3-16:1) + 1-acylglycerophosphocholine (16:1) in the endoplasmic reticulum membrane. PC (1-16:1, 2-16:1) diacylglycerol (1-18:1, 2-16:1) acyltransferase, ER membrane (EC 2.3.1.158), encoded by LRO1. PMID 22345606.
- diglyceride (1-18:1, 2-16:1) + phosphatidylcholine (1-18:1, 2-16:1) ⇌ triglyceride (1-18:1, 2-16:1, 3-16:1) + 1-acylglycerophosphocholine (18:1) in the endoplasmic reticulum membrane. PC (1-18:1, 2-16:1) diacylglycerol (1-18:1, 2-16:1) acyltransferase, ER membrane (EC 2.3.1.158), encoded by LRO1. PMID 22345606.
- diglyceride (1-18:1, 2-16:1) + phosphatidylcholine (1-18:1, 2-18:1) ⇌ triglyceride (1-18:1, 2-16:1, 3-18:1) + 1-acylglycerophosphocholine (18:1) in the endoplasmic reticulum membrane. PC (1-18:1, 2-18:1) diacylglycerol (1-18:1, 2-16:1) acyltransferase, ER membrane (EC 2.3.1.158), encoded by LRO1. PMID 22345606.
- diglyceride (1-18:1, 2-16:1) + phosphatidylethanolamine (1-16:0, 2-18:1) ⇌ triglyceride (1-18:1, 2-16:1, 3-18:1) + 1-acylglycerophosphoethanolamine (16:0) in the endoplasmic reticulum membrane. PE (1-16:0, 2-18:1) diacylglycerol (1-18:1, 2-16:1) acyltransferase, ER membrane (EC 2.3.1.158), encoded by LRO1. PMID 22345606.
- diglyceride (1-18:1, 2-16:1) + phosphatidylethanolamine (1-16:1, 2-18:1) ⇌ triglyceride (1-18:1, 2-16:1, 3-18:1) + 1-acylglycerophosphoethanolamine (16:1) in the endoplasmic reticulum membrane. PE (1-16:1, 2-18:1) diacylglycerol (1-18:1, 2-16:1) acyltransferase, ER membrane (EC 2.3.1.158), encoded by LRO1. PMID 22345606.
- diglyceride (1-18:1, 2-16:1) + phosphatidylethanolamine (1-18:0, 2-18:1) ⇌ triglyceride (1-18:1, 2-16:1, 3-18:1) + 1-acylglycerophosphoethanolamine (18:0) in the endoplasmic reticulum membrane. PE (1-18:0, 2-18:1) diacylglycerol (1-18:1, 2-16:1) acyltransferase, ER membrane (EC 2.3.1.158), encoded by LRO1. PMID 22345606.
- diglyceride (1-18:1, 2-16:1) + phosphatidylethanolamine (1-18:1, 2-18:1) ⇌ triglyceride (1-18:1, 2-16:1, 3-18:1) + 1-acylglycerophosphoethanolamine (18:1) in the endoplasmic reticulum membrane. PE (1-18:1, 2-18:1) diacylglycerol (1-18:1, 2-16:1) acyltransferase, ER membrane (EC 2.3.1.158), encoded by LRO1. PMID 22345606.
- diglyceride (1-18:1, 2-16:1) + phosphatidylcholine (1-16:0, 2-18:1) ⇌ triglyceride (1-18:1, 2-16:1, 3-18:1) + 1-acylglycerophosphocholine (16:0) in the endoplasmic reticulum membrane. PC (1-16:0, 2-18:1) diacylglycerol (1-18:1, 2-16:1) acyltransferase, ER membrane (EC 2.3.1.158), encoded by LRO1. PMID 22345606.
- diglyceride (1-18:1, 2-16:1) + phosphatidylcholine (1-16:1, 2-18:1) ⇌ triglyceride (1-18:1, 2-16:1, 3-18:1) + 1-acylglycerophosphocholine (16:1) in the endoplasmic reticulum membrane. PC (1-16:1, 2-18:1) diacylglycerol (1-18:1, 2-16:1) acyltransferase, ER membrane (EC 2.3.1.158), encoded by LRO1. PMID 22345606.
- diglyceride (1-18:1, 2-16:1) + phosphatidylcholine (1-18:0, 2-18:1) ⇌ triglyceride (1-18:1, 2-16:1, 3-18:1) + 1-acylglycerophosphocholine (18:0) in the endoplasmic reticulum membrane. PC (1-18:0, 2-18:1) diacylglycerol (1-18:1, 2-16:1) acyltransferase, ER membrane (EC 2.3.1.158), encoded by LRO1. PMID 22345606.
- diglyceride (1-16:0, 2-18:1) + phosphatidylcholine (1-18:0, 2-16:1) ⇌ triglyceride (1-16:0, 2-18:1, 3-16:1) + 1-acylglycerophosphocholine (18:0) in the endoplasmic reticulum membrane. PC (1-18:0, 2-16:1) diacylglycerol (1-16:0, 2-18:1) acyltransferase, ER membrane (EC 2.3.1.158), encoded by LRO1. PMID 22345606.
- diglyceride (1-16:0, 2-18:1) + phosphatidylethanolamine (1-16:0, 2-16:1) ⇌ triglyceride (1-16:0, 2-18:1, 3-16:1) + 1-acylglycerophosphoethanolamine (16:0) in the endoplasmic reticulum membrane. PE (1-16:0, 2-16:1) diacylglycerol (1-16:0, 2-18:1) acyltransferase, ER membrane (EC 2.3.1.158), encoded by LRO1. PMID 22345606.
- diglyceride (1-16:0, 2-18:1) + phosphatidylethanolamine (1-16:1, 2-16:1) ⇌ triglyceride (1-16:0, 2-18:1, 3-16:1) + 1-acylglycerophosphoethanolamine (16:1) in the endoplasmic reticulum membrane. PE (1-16:1, 2-16:1) diacylglycerol (1-16:0, 2-18:1) acyltransferase, ER membrane (EC 2.3.1.158), encoded by LRO1. PMID 22345606.
- diglyceride (1-16:0, 2-18:1) + phosphatidylethanolamine (1-18:0, 2-16:1) ⇌ triglyceride (1-16:0, 2-18:1, 3-16:1) + 1-acylglycerophosphoethanolamine (18:0) in the endoplasmic reticulum membrane. PE (1-18:0, 2-16:1) diacylglycerol (1-16:0, 2-18:1) acyltransferase, ER membrane (EC 2.3.1.158), encoded by LRO1. PMID 22345606.
- diglyceride (1-16:0, 2-18:1) + phosphatidylethanolamine (1-18:1, 2-16:1) ⇌ triglyceride (1-16:0, 2-18:1, 3-16:1) + 1-acylglycerophosphoethanolamine (18:1) in the endoplasmic reticulum membrane. PE (1-18:1, 2-16:1) diacylglycerol (1-16:0, 2-18:1) acyltransferase, ER membrane (EC 2.3.1.158), encoded by LRO1. PMID 22345606.
- diglyceride (1-16:0, 2-18:1) + phosphatidylcholine (1-16:0, 2-16:1) ⇌ triglyceride (1-16:0, 2-18:1, 3-16:1) + 1-acylglycerophosphocholine (16:0) in the endoplasmic reticulum membrane. PC (1-16:0, 2-16:1) diacylglycerol (1-16:0, 2-18:1) acyltransferase, ER membrane (EC 2.3.1.158), encoded by LRO1. PMID 22345606.
- diglyceride (1-16:0, 2-18:1) + phosphatidylcholine (1-16:1, 2-16:1) ⇌ triglyceride (1-16:0, 2-18:1, 3-16:1) + 1-acylglycerophosphocholine (16:1) in the endoplasmic reticulum membrane. PC (1-16:1, 2-16:1) diacylglycerol (1-16:0, 2-18:1) acyltransferase, ER membrane (EC 2.3.1.158), encoded by LRO1. PMID 22345606.
- diglyceride (1-16:0, 2-18:1) + phosphatidylcholine (1-18:1, 2-16:1) ⇌ triglyceride (1-16:0, 2-18:1, 3-16:1) + 1-acylglycerophosphocholine (18:1) in the endoplasmic reticulum membrane. PC (1-18:1, 2-16:1) diacylglycerol (1-16:0, 2-18:1) acyltransferase, ER membrane (EC 2.3.1.158), encoded by LRO1. PMID 22345606.
- diglyceride (1-16:0, 2-18:1) + phosphatidylcholine (1-18:1, 2-18:1) ⇌ triglyceride (1-16:0, 2-18:1, 3-18:1) + 1-acylglycerophosphocholine (18:1) in the endoplasmic reticulum membrane. PC (1-18:1, 2-18:1) diacylglycerol (1-16:0, 2-18:1) acyltransferase, ER membrane (EC 2.3.1.158), encoded by LRO1. PMID 22345606.
- diglyceride (1-16:0, 2-18:1) + phosphatidylethanolamine (1-16:0, 2-18:1) ⇌ triglyceride (1-16:0, 2-18:1, 3-18:1) + 1-acylglycerophosphoethanolamine (16:0) in the endoplasmic reticulum membrane. PE (1-16:0, 2-18:1) diacylglycerol (1-16:0, 2-18:1) acyltransferase, ER membrane (EC 2.3.1.158), encoded by LRO1. PMID 22345606.
- diglyceride (1-16:0, 2-18:1) + phosphatidylethanolamine (1-16:1, 2-18:1) ⇌ triglyceride (1-16:0, 2-18:1, 3-18:1) + 1-acylglycerophosphoethanolamine (16:1) in the endoplasmic reticulum membrane. PE (1-16:1, 2-18:1) diacylglycerol (1-16:0, 2-18:1) acyltransferase, ER membrane (EC 2.3.1.158), encoded by LRO1. PMID 22345606.
- diglyceride (1-16:0, 2-18:1) + phosphatidylethanolamine (1-18:0, 2-18:1) ⇌ triglyceride (1-16:0, 2-18:1, 3-18:1) + 1-acylglycerophosphoethanolamine (18:0) in the endoplasmic reticulum membrane. PE (1-18:0, 2-18:1) diacylglycerol (1-16:0, 2-18:1) acyltransferase, ER membrane (EC 2.3.1.158), encoded by LRO1. PMID 22345606.
- diglyceride (1-16:0, 2-18:1) + phosphatidylethanolamine (1-18:1, 2-18:1) ⇌ triglyceride (1-16:0, 2-18:1, 3-18:1) + 1-acylglycerophosphoethanolamine (18:1) in the endoplasmic reticulum membrane. PE (1-18:1, 2-18:1) diacylglycerol (1-16:0, 2-18:1) acyltransferase, ER membrane (EC 2.3.1.158), encoded by LRO1. PMID 22345606.
- diglyceride (1-16:0, 2-18:1) + phosphatidylcholine (1-16:0, 2-18:1) ⇌ triglyceride (1-16:0, 2-18:1, 3-18:1) + 1-acylglycerophosphocholine (16:0) in the endoplasmic reticulum membrane. PC (1-16:0, 2-18:1) diacylglycerol (1-16:0, 2-18:1) acyltransferase, ER membrane (EC 2.3.1.158), encoded by LRO1. PMID 22345606.
- diglyceride (1-16:0, 2-18:1) + phosphatidylcholine (1-16:1, 2-18:1) ⇌ triglyceride (1-16:0, 2-18:1, 3-18:1) + 1-acylglycerophosphocholine (16:1) in the endoplasmic reticulum membrane. PC (1-16:1, 2-18:1) diacylglycerol (1-16:0, 2-18:1) acyltransferase, ER membrane (EC 2.3.1.158), encoded by LRO1. PMID 22345606.
- diglyceride (1-16:0, 2-18:1) + phosphatidylcholine (1-18:0, 2-18:1) ⇌ triglyceride (1-16:0, 2-18:1, 3-18:1) + 1-acylglycerophosphocholine (18:0) in the endoplasmic reticulum membrane. PC (1-18:0, 2-18:1) diacylglycerol (1-16:0, 2-18:1) acyltransferase, ER membrane (EC 2.3.1.158), encoded by LRO1. PMID 22345606.
- diglyceride (1-16:1, 2-18:1) + phosphatidylcholine (1-18:0, 2-16:1) ⇌ triglyceride (1-16:1, 2-18:1, 3-16:1) + 1-acylglycerophosphocholine (18:0) in the endoplasmic reticulum membrane. PC (1-18:0, 2-16:1) diacylglycerol (1-16:1, 2-18:1) acyltransferase, ER membrane (EC 2.3.1.158), encoded by LRO1. PMID 22345606.
- diglyceride (1-16:1, 2-18:1) + phosphatidylethanolamine (1-16:0, 2-16:1) ⇌ triglyceride (1-16:1, 2-18:1, 3-16:1) + 1-acylglycerophosphoethanolamine (16:0) in the endoplasmic reticulum membrane. PE (1-16:0, 2-16:1) diacylglycerol (1-16:1, 2-18:1) acyltransferase, ER membrane (EC 2.3.1.158), encoded by LRO1. PMID 22345606.
- diglyceride (1-16:1, 2-18:1) + phosphatidylethanolamine (1-16:1, 2-16:1) ⇌ triglyceride (1-16:1, 2-18:1, 3-16:1) + 1-acylglycerophosphoethanolamine (16:1) in the endoplasmic reticulum membrane. PE (1-16:1, 2-16:1) diacylglycerol (1-16:1, 2-18:1) acyltransferase, ER membrane (EC 2.3.1.158), encoded by LRO1. PMID 22345606.
- diglyceride (1-16:1, 2-18:1) + phosphatidylethanolamine (1-18:0, 2-16:1) ⇌ triglyceride (1-16:1, 2-18:1, 3-16:1) + 1-acylglycerophosphoethanolamine (18:0) in the endoplasmic reticulum membrane. PE (1-18:0, 2-16:1) diacylglycerol (1-16:1, 2-18:1) acyltransferase, ER membrane (EC 2.3.1.158), encoded by LRO1. PMID 22345606.
- diglyceride (1-16:1, 2-18:1) + phosphatidylethanolamine (1-18:1, 2-16:1) ⇌ triglyceride (1-16:1, 2-18:1, 3-16:1) + 1-acylglycerophosphoethanolamine (18:1) in the endoplasmic reticulum membrane. PE (1-18:1, 2-16:1) diacylglycerol (1-16:1, 2-18:1) acyltransferase, ER membrane (EC 2.3.1.158), encoded by LRO1. PMID 22345606.
- diglyceride (1-16:1, 2-18:1) + phosphatidylcholine (1-16:0, 2-16:1) ⇌ triglyceride (1-16:1, 2-18:1, 3-16:1) + 1-acylglycerophosphocholine (16:0) in the endoplasmic reticulum membrane. PC (1-16:0, 2-16:1) diacylglycerol (1-16:1, 2-18:1) acyltransferase, ER membrane (EC 2.3.1.158), encoded by LRO1. PMID 22345606.
- diglyceride (1-16:1, 2-18:1) + phosphatidylcholine (1-16:1, 2-16:1) ⇌ triglyceride (1-16:1, 2-18:1, 3-16:1) + 1-acylglycerophosphocholine (16:1) in the endoplasmic reticulum membrane. PC (1-16:1, 2-16:1) diacylglycerol (1-16:1, 2-18:1) acyltransferase, ER membrane (EC 2.3.1.158), encoded by LRO1. PMID 22345606.
- diglyceride (1-16:1, 2-18:1) + phosphatidylcholine (1-18:1, 2-16:1) ⇌ triglyceride (1-16:1, 2-18:1, 3-16:1) + 1-acylglycerophosphocholine (18:1) in the endoplasmic reticulum membrane. PC (1-18:1, 2-16:1) diacylglycerol (1-16:1, 2-18:1) acyltransferase, ER membrane (EC 2.3.1.158), encoded by LRO1. PMID 22345606.
- diglyceride (1-16:1, 2-18:1) + phosphatidylcholine (1-18:1, 2-18:1) ⇌ triglyceride (1-16:1, 2-18:1, 3-18:1) + 1-acylglycerophosphocholine (18:1) in the endoplasmic reticulum membrane. PC (1-18:1, 2-18:1) diacylglycerol (1-16:1, 2-18:1) acyltransferase, ER membrane (EC 2.3.1.158), encoded by LRO1. PMID 22345606.
- diglyceride (1-16:1, 2-18:1) + phosphatidylethanolamine (1-16:0, 2-18:1) ⇌ triglyceride (1-16:1, 2-18:1, 3-18:1) + 1-acylglycerophosphoethanolamine (16:0) in the endoplasmic reticulum membrane. PE (1-16:0, 2-18:1) diacylglycerol (1-16:1, 2-18:1) acyltransferase, ER membrane (EC 2.3.1.158), encoded by LRO1. PMID 22345606.
- diglyceride (1-16:1, 2-18:1) + phosphatidylethanolamine (1-16:1, 2-18:1) ⇌ triglyceride (1-16:1, 2-18:1, 3-18:1) + 1-acylglycerophosphoethanolamine (16:1) in the endoplasmic reticulum membrane. PE (1-16:1, 2-18:1) diacylglycerol (1-16:1, 2-18:1) acyltransferase, ER membrane (EC 2.3.1.158), encoded by LRO1. PMID 22345606.
- diglyceride (1-16:1, 2-18:1) + phosphatidylethanolamine (1-18:0, 2-18:1) ⇌ triglyceride (1-16:1, 2-18:1, 3-18:1) + 1-acylglycerophosphoethanolamine (18:0) in the endoplasmic reticulum membrane. PE (1-18:0, 2-18:1) diacylglycerol (1-16:1, 2-18:1) acyltransferase, ER membrane (EC 2.3.1.158), encoded by LRO1. PMID 22345606.
- diglyceride (1-16:1, 2-18:1) + phosphatidylethanolamine (1-18:1, 2-18:1) ⇌ triglyceride (1-16:1, 2-18:1, 3-18:1) + 1-acylglycerophosphoethanolamine (18:1) in the endoplasmic reticulum membrane. PE (1-18:1, 2-18:1) diacylglycerol (1-16:1, 2-18:1) acyltransferase, ER membrane (EC 2.3.1.158), encoded by LRO1. PMID 22345606.
- diglyceride (1-16:1, 2-18:1) + phosphatidylcholine (1-16:0, 2-18:1) ⇌ triglyceride (1-16:1, 2-18:1, 3-18:1) + 1-acylglycerophosphocholine (16:0) in the endoplasmic reticulum membrane. PC (1-16:0, 2-18:1) diacylglycerol (1-16:1, 2-18:1) acyltransferase, ER membrane (EC 2.3.1.158), encoded by LRO1. PMID 22345606.
- diglyceride (1-16:1, 2-18:1) + phosphatidylcholine (1-16:1, 2-18:1) ⇌ triglyceride (1-16:1, 2-18:1, 3-18:1) + 1-acylglycerophosphocholine (16:1) in the endoplasmic reticulum membrane. PC (1-16:1, 2-18:1) diacylglycerol (1-16:1, 2-18:1) acyltransferase, ER membrane (EC 2.3.1.158), encoded by LRO1. PMID 22345606.
- diglyceride (1-16:1, 2-18:1) + phosphatidylcholine (1-18:0, 2-18:1) ⇌ triglyceride (1-16:1, 2-18:1, 3-18:1) + 1-acylglycerophosphocholine (18:0) in the endoplasmic reticulum membrane. PC (1-18:0, 2-18:1) diacylglycerol (1-16:1, 2-18:1) acyltransferase, ER membrane (EC 2.3.1.158), encoded by LRO1. PMID 22345606.
- diglyceride (1-18:0, 2-18:1) + phosphatidylcholine (1-18:0, 2-16:1) ⇌ triglyceride (1-18:0, 2-18:1, 3-16:1) + 1-acylglycerophosphocholine (18:0) in the endoplasmic reticulum membrane. PC (1-18:0, 2-16:1) diacylglycerol (1-18:0, 2-18:1) acyltransferase, ER membrane (EC 2.3.1.158), encoded by LRO1. PMID 22345606.

Subsystem: Glycerolipid metabolism